One subsystem of ArabidopsisCoreModel (emilpaulitz/PCM), a genome-scale metabolic model of Arabidopsis thaliana: 164 reactions.

Boundary reactions, cytosol, leaves the system: O2; L-Alanine; L-Arginine; L-Asparagine; L-Aspartate; L-Cysteine; L-Glutamine; L-Glutamate; Glycine; L-Histidine; L-Isoleucine; L-Leucine; L-Lysine; L-Methionine; L-Phenylalanine; L-Proline; L-Serine; L-Threonine; L-Tryptophan; L-Tyrosine; L-Valine; D-Glucose; D-Fructose; Sucrose; Cellulose, 3 repeat units; Maltose; Trehalose.
Boundary reactions, chloroplast, leaves the system: L-Alanine; L-Arginine; L-Asparagine; L-Aspartate; L-Cysteine; L-Glutamine; L-Glutamate; Glycine; L-Histidine; L-Isoleucine; L-Leucine; L-Lysine; L-Methionine; L-Phenylalanine; L-Proline; L-Serine; L-Threonine; L-Tryptophan; L-Tyrosine; L-Valine; Starch, X+3 glucose units.
Boundary reactions, mitochondrion, leaves the system: L-Alanine; L-Arginine; L-Asparagine; L-Aspartate; L-Cysteine; L-Glutamine; L-Glutamate; Glycine; L-Histidine; L-Isoleucine; L-Leucine; L-Lysine; L-Methionine; L-Phenylalanine; L-Proline; L-Serine; L-Threonine; L-Tryptophan; L-Tyrosine; L-Valine.
Boundary reactions, peroxisome, leaves the system: L-Alanine; L-Arginine; L-Asparagine; L-Aspartate; L-Cysteine; L-Glutamine; L-Glutamate; Glycine; L-Histidine; L-Isoleucine; L-Leucine; L-Lysine; L-Methionine; L-Phenylalanine; L-Proline; L-Serine; L-Threonine; L-Tryptophan; L-Tyrosine; L-Valine.
Boundary reactions, cytosol, closed by default: Adenosylhomocysteine; Fumarate; N-Carbamoyl-L-aspartate; Cytidine 5-monophosphate; 3-Methyl-2-oxobutanoate; Nicotinic acid ribonucleotide; L-Phenylalanine; 5-Phosphoribosyl 1-pyrophosphate; L-Serine; Shikimate; L-Lysine; L-Homocysteine; [FA0705] CoA 16:0 [Palmitoyl-CoA]; [FA0705] CoA 18:0 [Stearoyl-CoA]; [FA0705] CoA 18:1(9Z) [Oleoyl-CoA]; Choline; [FA0705] CoA 18:2(9Z,12Z) [Linoleoyl-CoA]; [FA0705] CoA 18:3(9Z,12Z,15Z) [Linolenoyl-CoA]; 3-beta-D-Galactosyl-sn-glycerol; [FA0201] FA 18:4;O [(15Z)-12-Oxophyto-10,15-dienoate]; 4-Aminobenzoate; p-ABA; trans-Zeatin riboside; Riboflavin; (R)-S-Lactoylglutathione; Trehalose; GDP-L-fucose; Octanoic acid; Decanoic acid; Dodecanoic acid; Tetradecanoic acid; 9beta-Pimara-7,15-diene; (+)-Sandaracopimaradiene; ent-Isokaurene; Primary fluorescent chlorophyll catabolite; ent-Kaurene; alpha-Tocopherol; L-Tryptophan; N-Acetylserotonin; Melatonin; CO; Putrescine; Succinate; myo-Inositol.
Boundary reactions, chloroplast, closed by default: FA 16:0 chain; FA 18:0 chain; FA 18:1(9Z) chain; fatty acid backbone; FA 16:1(7Z) chain; FA 16:2(7Z,10Z) chain; FA 16:3(7Z,10Z,13Z) chain; FA 18:2(9Z,12Z) chain; FA 18:3(9Z,12Z,15Z) chain; MGDG backbone; DGDG backbone; DG backbone; PA backbone; LPA backbone; PG backbone; CDP-DG C34 backbone; PGP backbone; PC backbone; SQDG backbone; MGMG backbone; TG backbone; Phytyl chain; Chlorophyll backbone; Lipid backbone; Lipid chain; Lipid; Nerylneryl diphosphate; (S)-Limonene; (+)-Linalool; beta-Alanine; alpha-Tocotrienol; beta-Tocotrienol; Betaine.

Subsystem: export